O-glycan degradation in Helicobacter pylori Hp H 9
Subsystem of AGORA2 Helicobacter pylori Hp H 9, a genome-scale metabolic model of Helicobacter pylori Hp H 9, version 2.01. It holds 4 reactions and 1 gene.
Reactions are grouped by the subsystem they have in other AGORA2 strains.

reaction | equation | compartment | EC | gene rule | PMID
GD1BS: GD1b synthase | CMP-N-acetyl-beta-neuraminate(2-) + ganglioside GM1 ⇌ CMP + GD1b + H+ | cytoplasm | - | AYS65_RS04795 | -
GD2S: GD2 synthase | N-Acetyl-D-galactosaminyl-1,4-beta-N-acetylneuraminyl-2,3-alpha-D- galactosyl-1,4-beta-D-glucosylceramide + CMP-N-acetyl-beta-neuraminate(2-) ⇌ CMP + GD2 + H+ | cytoplasm | - | AYS65_RS04795 | -
GQ1S: GQ1 synthase | CMP-N-acetyl-beta-neuraminate(2-) + GT1a ⇌ CMP + GQ1 + H+ | cytoplasm | - | AYS65_RS04795 | -
GT1BS: GT1b synthase | CMP-N-acetyl-beta-neuraminate(2-) + N-acetylneuraminosyl-D-galactosyl-N-acetyl-D-galactosaminyl-(N-acetylneuraminosyl)-D-galactosyl-D-glucosylceramide dianion ⇌ CMP + GT1b + H+ | cytoplasm | - | AYS65_RS04795 | -